Organism: Saccharomyces cerevisiae
Category: Metabolic

## Summary
The biosynthesis of cardiolipin (CL) begins in the endoplasmic reticulum. Glycerone phosphate interacts with an NADPH resulting in the release of NADP and glycerol 3-phosphate. Glycerol 3-phosphate reacts with glycerol-3-phosphate O-acyltransferase resulting in the release of 1-acyl-sn-glycerol 3-phosphate (lysophosphatidic acid or LysoPA). The resulting compound reacts with an acyl-CoA via lysophosphatidate acyltransferase, resulting in the release of a phosphatidic acid (PA or 1,2-diacyl-sn-glycerol 3-phosphate). Phosphatidic acid is transported to the mitochondrial outer membrane. Once in, it gets transported into the mitochondrial inner membrane. The phosphatidic acid reacts with cytidine triphosphate through a phosphatidate cytidyltransferase resulting in the release of a CDP-diacylglycerol (CDP-DG). The resulting compound reacts with a glycerol 3-phosphate through a CDP-diacylglycerol-glycerol-3-phosphate 3-phosphatidyltransferase resulting in the release of cytidine monophosphate and phosphatidylglycerophosphate (PGP). PGP reacts with phosphatidylglycerophosphatase GEP4 resulting in the release of phosphatidylglycerol (PG). PG reacts with a CDP-DG through a cardiolipin synthase resulting in the release of CL and cytidine monophosphate. Cardiolipin remodelling begins with the removal of an acyl chain to form 1-monolysocardiolipin (1-MLCL) via the lipase Cld1p. This is followed by the enzyme Taz1p transferring an acyl chain from a phospholipid (e.g. phosphatidylcholine) to reform cardiolipin.

## Proteins
Glycerol-3-phosphate O-acyltransferase 2 (GPT2, P36148); Glycerol-3-phosphate O-acyltransferase 1 (SCT1, P32784); acyl-CoA:lyso-phospholipid acyltransferase (ALE1, Q08548); Probable 1-acyl-sn-glycerol-3-phosphate acyltransferase (SLC1, P33333); Lipase 4 (TGL4, P36165); Lysophosphatidic acid:oleoyl-CoA acyltransferase 1 (LOA1, Q06508); Lipase 5 (TGL5, Q12043); CDP-diacylglycerol--glycerol-3-phosphate 3-phosphatidyltransferase (PGS1, P25578); Phosphatidate cytidylyltransferase, mitochondrial (TAM41, P53230); Phosphatidylglycerophosphatase GEP4, mitochondrial (GEP4, P38812); Protein UPS1, mitochondrial (UPS1, Q05776); Mitochondrial distribution and morphology protein 34 (MDM34, P53083); Phosphatidate cytidylyltransferase (CDS1, P38221); Mitochondrial distribution and morphology protein 35 (MDM35, O60200); Maintenance of mitochondrial morphology protein 1 (MMM1, P41800); Mitochondrial distribution and morphology protein 10 (MDM10, P18409); Mitochondrial distribution and morphology protein 12 (MDM12, Q92328); Cardiolipin synthase (CMP-forming) (CRD1, Q07560); lipase Cldp1 (CENPK1137D_3078, N1P9W4); transacylase Taz1p (CENPK1137D_1833, N1NWI7)

## Metabolites
(2E)-Hexadecenoyl-CoA; 1-MLCL(0:0/16:0/16:0/16:0); 1-palmitoylglycerol 3-phosphate; 2-MLCL(16:0/16:0/16:0/0:0); CDP-DG(12:0/12:0); CDP-DG(23:1(11Z)/25:1(11Z)); CL(12:0/12:0/23:1(11Z)/25:1(11Z)); Coenzyme A; Cytidine monophosphate; Cytidine triphosphate; Glycerol 3-phosphate; Glycerone phosphate; Hydrogen Ion; NADP; NADPH; PA(12:0/12:0); PG(12:0/12:0); PGP(12:0/12:0); Palmityl-CoA; Phosphate; Pyrophosphate; Water

## Reactions
1. Hydrogen Ion + Glycerone phosphate + NADPH => NADP + Glycerol 3-phosphate
2. (2E)-Hexadecenoyl-CoA + Glycerol 3-phosphate => Coenzyme A + 1-palmitoylglycerol 3-phosphate; catalysed by Glycerol-3-phosphate O-acyltransferase (GPT2, SCT1)
3. Palmityl-CoA + 1-palmitoylglycerol 3-phosphate => Coenzyme A + PA(12:0/12:0); catalysed by oleoyl-CoA: lysophosphatidate acyltransferase (LOA1, ALE1, TGL4, SLC1, TGL5)
4. Transport: PA(12:0/12:0) [Endoplasmic Reticulum] => PA(12:0/12:0) [Mitochondrial Outer Membrane]; transporter: ERMES COMPLEX (MMM1, MDM12, MDM10, MDM34)
5. Transport: PA(12:0/12:0) [Mitochondrial Outer Membrane] => PA(12:0/12:0) [Inner Membrane]; transporter: Ups1/Mdm35p heterodimer (UPS1, MDM35)
6. Cytidine triphosphate + Hydrogen Ion + PA(12:0/12:0) => CDP-DG(12:0/12:0) + Pyrophosphate; catalysed by Phosphatidate cytidylyltransferase (CDS1, TAM41); EC 2.7.7.41
7. CDP-DG(12:0/12:0) + Glycerol 3-phosphate => Cytidine monophosphate + PGP(12:0/12:0) + Hydrogen Ion; catalysed by CDP-diacylglycerol--glycerol-3-phosphate 3-phosphatidyltransferase (PGS1); EC 2.7.8.5
8. Water + PGP(12:0/12:0) => PG(12:0/12:0) + Phosphate; catalysed by Phosphatidylglycerophosphatase GEP4, mitochondrial (GEP4); EC 3.1.3.27
9. PG(12:0/12:0) + CDP-DG(23:1(11Z)/25:1(11Z)) => Cytidine monophosphate + Hydrogen Ion + CL(12:0/12:0/23:1(11Z)/25:1(11Z)); catalysed by Cardiolipin synthase (CMP-forming) (CRD1); EC 2.7.8.41
10. CL(12:0/12:0/23:1(11Z)/25:1(11Z)) => CL(12:0/12:0/23:1(11Z)/25:1(11Z)) (the change is not specified)
11. CL(12:0/12:0/23:1(11Z)/25:1(11Z)) => 1-MLCL(0:0/16:0/16:0/16:0); catalysed by lipase Cldp1 (CENPK1137D_3078)
12. 1-MLCL(0:0/16:0/16:0/16:0) => 2-MLCL(16:0/16:0/16:0/0:0)
13. 2-MLCL(16:0/16:0/16:0/0:0) => 2-MLCL(16:0/16:0/16:0/0:0) (the change is not specified)
14. 2-MLCL(16:0/16:0/16:0/0:0) => CL(12:0/12:0/23:1(11Z)/25:1(11Z)); catalysed by transacylase Taz1p (CENPK1137D_1833)

Pathway: Cardiolipin Biosynthesis CL(12:0/12:0/23:1(11Z)/25:1(11Z)) (SMP0005313, PW006111)